One subsystem of GEM_ADVE_OB3b (junwony/OB3b_GEM), a genome-scale metabolic model of an organism or community that the file does not name: 6 reactions and 6 genes.
The model file names no subsystems; reactions are grouped by the subsystem or pathway that their identifiers have in BiGG, VMH, KEGG or MetaCyc, so a group may be only a fragment of its pathway.

1. Isocitrate:NADP+ oxidoreductase (decarboxylating), EC 1.1.1.42
   NADP + Isocitrate <-> NADPH + CO2 + 2-Oxoglutarate  (cytosol)
   Genes: ADVE02_v2_10351
   Rhea 19632; KEGG R00267; MetaNetX MNXR100781

2. gamma-L-Glutamyl-L-cysteine:glycine ligase (ADP-forming), EC 6.3.2.3
   ATP + Glycine + gamma-Glutamylcysteine -> ADP + Phosphate + GSH + H+  (cytosol)
   Genes: ADVE02_v2_11043
   Rhea 13558, 13560; KEGG R00497; MetaNetX MNXR141837, MNXR100450

3. Glutathione:hydrogen-peroxide oxidoreductase, EC 1.11.1.9
   H2O2 + 2 GSH -> 2 H2O + Oxidized glutathione  (cytosol)
   Genes: ADVE02_v2_13898
   Rhea 16834, 16836; KEGG R00274; MetaNetX MNXR100446

4. glutathione:NADP+ oxidoreductase, EC 1.8.1.7, 1.6.4.2
   NADP + 2 GSH <-> NADPH + H+ + Oxidized glutathione  (cytosol)
   Genes: ADVE02_v2_12146
   Rhea 11742, 11743; KEGG R00115; MetaNetX MNXR100098

5. glutathione gamma-glutamylaminopeptidase, EC 3.4.19.13, 2.3.2.2
   H2O + GSH <-> L-Glutamate + Cys-Gly  (cytosol)
   Genes: ADVE02_v2_10155
   Rhea 28810; KEGG R00494; MetaNetX MNXR100136

6. L-Glutamate:L-cysteine gamma-ligase (ADP-forming), EC 6.3.2.2
   ATP + L-Glutamate + L-Cysteine -> ADP + Phosphate + H+ + gamma-Glutamylcysteine  (cytosol)
   Genes: ADVE02_v2_11431
   Rhea 13288, 13286; KEGG R00894; MetaNetX MNXR100074, MNXR141849

Subsystem: Glutathione metabolism